Cardiolipin Biosynthesis CL(22:6(4Z,7Z,10Z,13Z,16Z,19Z)/18:0/18:0/22:6(4Z,7Z,10Z,13Z,16Z,19Z)) (SMP0696167)

Organism: Rattus norvegicus
Category: Metabolite Pathway / Metabolic

Description
Cardiolipin (CL) is an important component of the inner mitochondrial membrane where it constitutes about 20% of the total lipid composition. It is essential for the optimal function of numerous enzymes that are involved in mitochondrial energy metabolism (Wikipedia). Cardiolipin biosynthesis occurs mainly in the mitochondria, but there also exists an alternative synthesis route for CDP-diacylglycerol that takes place in the endoplasmic reticulum. This second route may supplement this pathway. All membrane-localized enzymes are coloured dark green in the image. First, dihydroxyacetone phosphate (or glycerone phosphate) from glycolysis is used by the cytosolic enzyme glycerol-3-phosphate dehydrogenase [NAD(+)] to synthesize sn-glycerol 3-phosphate. Second, the mitochondrial outer membrane enzyme glycerol-3-phosphate acyltransferase esterifies an acyl-group to the sn-1 position of sn-glycerol 3-phosphate to form 1-acyl-sn-glycerol 3-phosphate (lysophosphatidic acid or LPA). Third, the enzyme 1-acyl-sn-glycerol-3-phosphate acyltransferase converts LPA into phosphatidic acid (PA or 1,2-diacyl-sn-glycerol 3-phosphate) by esterifying an acyl-group to the sn-2 position of the glycerol backbone. PA is then transferred to the inner mitochondrial membrane to continue cardiolipin synthesis. Fourth, magnesium-dependent phosphatidate cytidylyltransferase catalyzes the conversion of PA into CDP-diacylglycerol. Fifth, CDP-diacylglycerol--glycerol-3-phosphate 3-phosphatidyltransferase synthesizes phosphatidylglycerophosphate (PGP). Sixth, phosphatidylglycerophosphatase and protein-tyrosine phosphatase dephosphorylates PGP to form phosphatidylglycerol (PG). Last, cardiolipin synthase catalyzes the synthesis of cardiolipin by transferring a phosphatidyl group from a second CDP-diacylglycerol to PG. It requires a divalent metal cation cofactor.

References
PMID 15057822, PMID 22673903, PMID 15489334, PMID 15632090